Model Exported from COBRA Toolbox (emilpaulitz/PCM): SLIME pseudo reaction (part 2 of 2)
Organism: Arabidopsis thaliana
210 reactions.

113. SLIME reaction (SLIMEr_1286)
   [GL0301] TG(16:1(7Z)/16:1(7Z)/16:1(7Z)) [plastoglobuli] => 3 FA 16:1(7Z) chain [chloroplast] + TG backbone [chloroplast]

114. SLIME reaction (SLIMEr_1287)
   [GL0301] TG(16:0/16:0/16:3(7Z,10Z,13Z)) [plastoglobuli] => 2 FA 16:0 chain [chloroplast] + FA 16:3(7Z,10Z,13Z) chain [chloroplast] + TG backbone [chloroplast]

115. SLIME reaction (SLIMEr_1288)
   [GL0301] TG(16:2(7Z,10Z)/16:2(7Z,10Z)/16:0) [plastoglobuli] => FA 16:0 chain [chloroplast] + 2 FA 16:2(7Z,10Z) chain [chloroplast] + TG backbone [chloroplast]

116. SLIME reaction (SLIMEr_1289)
   [GL0301] TG(16:1(7Z)_16:1(7Z)_16:2(7Z,10Z)) [plastoglobuli] => 2 FA 16:1(7Z) chain [chloroplast] + FA 16:2(7Z,10Z) chain [chloroplast] + TG backbone [chloroplast]

117. SLIME reaction (SLIMEr_1290)
   [GL0301] TG(16:1(7Z)/16:0/16:3(7Z,10Z,13Z)) [plastoglobuli] => FA 16:0 chain [chloroplast] + FA 16:1(7Z) chain [chloroplast] + FA 16:3(7Z,10Z,13Z) chain [chloroplast] + TG backbone [chloroplast]

118. SLIME reaction (SLIMEr_1291)
   [GL0301] TG(16:2(7Z,10Z)/16:3(7Z,10Z,13Z)/16:0) [plastoglobuli] => FA 16:0 chain [chloroplast] + FA 16:2(7Z,10Z) chain [chloroplast] + FA 16:3(7Z,10Z,13Z) chain [chloroplast] + TG backbone [chloroplast]

119. SLIME reaction (SLIMEr_1292)
   [GL0301] TG(16:1(7Z)_16:2(7Z,10Z)_16:2(7Z,10Z)) [plastoglobuli] => FA 16:1(7Z) chain [chloroplast] + 2 FA 16:2(7Z,10Z) chain [chloroplast] + TG backbone [chloroplast]

120. SLIME reaction (SLIMEr_1293)
   [GL0301] TG(16:1(7Z)/16:1(7Z)/16:3(7Z,10Z,13Z)) [plastoglobuli] => 2 FA 16:1(7Z) chain [chloroplast] + FA 16:3(7Z,10Z,13Z) chain [chloroplast] + TG backbone [chloroplast]

121. SLIME reaction (SLIMEr_1294)
   [GL0301] TG(16:1(7Z)_16:2(7Z,10Z)_16:3(7Z,10Z,13Z)) [plastoglobuli] => FA 16:1(7Z) chain [chloroplast] + FA 16:2(7Z,10Z) chain [chloroplast] + FA 16:3(7Z,10Z,13Z) chain [chloroplast] + TG backbone [chloroplast]

122. SLIME reaction (SLIMEr_1295)
   [GL0301] TG(16:2(7Z,10Z)/16:2(7Z,10Z)/16:2(7Z,10Z)) [plastoglobuli] => 3 FA 16:2(7Z,10Z) chain [chloroplast] + TG backbone [chloroplast]

123. SLIME reaction (SLIMEr_1296)
   [GL0301] TG(16:2(7Z,10Z)_16:2(7Z,10Z)_16:3(7Z,10Z,13Z)) [plastoglobuli] => 2 FA 16:2(7Z,10Z) chain [chloroplast] + FA 16:3(7Z,10Z,13Z) chain [chloroplast] + TG backbone [chloroplast]

124. SLIME reaction (SLIMEr_1297)
   [GL0301] TG(16:2(7Z,10Z)/16:3(7Z,10Z,13Z)/16:3(7Z,10Z,13Z)) [plastoglobuli] => FA 16:2(7Z,10Z) chain [chloroplast] + 2 FA 16:3(7Z,10Z,13Z) chain [chloroplast] + TG backbone [chloroplast]

125. SLIME reaction (SLIMEr_1299)
   [GL0301] TG(16:0/16:0/18:0) [plastoglobuli] => 2 FA 16:0 chain [chloroplast] + FA 18:0 chain [chloroplast] + TG backbone [chloroplast]

126. SLIME reaction (SLIMEr_1301)
   [GL0301] TG(16:0_16:0_18:1(9Z)) [plastoglobuli] => 2 FA 16:0 chain [chloroplast] + FA 18:1(9Z) chain [chloroplast] + TG backbone [chloroplast]

127. SLIME reaction (SLIMEr_1302)
   [GL0301] TG(16:1(7Z)/16:0/18:0) [plastoglobuli] => FA 16:0 chain [chloroplast] + FA 16:1(7Z) chain [chloroplast] + FA 18:0 chain [chloroplast] + TG backbone [chloroplast]

128. SLIME reaction (SLIMEr_1304)
   [GL0301] TG(16:0_16:1(7Z)_18:1(9Z)) [plastoglobuli] => FA 16:0 chain [chloroplast] + FA 16:1(7Z) chain [chloroplast] + FA 18:1(9Z) chain [chloroplast] + TG backbone [chloroplast]

129. SLIME reaction (SLIMEr_1305)
   [GL0301] TG(16:1(7Z)/16:1(7Z)/18:0) [plastoglobuli] => 2 FA 16:1(7Z) chain [chloroplast] + FA 18:0 chain [chloroplast] + TG backbone [chloroplast]

130. SLIME reaction (SLIMEr_1306)
   [GL0301] TG(16:0/16:0/18:2(9Z,12Z)) [plastoglobuli] => 2 FA 16:0 chain [chloroplast] + FA 18:2(9Z,12Z) chain [chloroplast] + TG backbone [chloroplast]

131. SLIME reaction (SLIMEr_1308)
   [GL0301] TG(16:0_16:0_18:3(9Z,12Z,15Z)) [plastoglobuli] => 2 FA 16:0 chain [chloroplast] + FA 18:3(9Z,12Z,15Z) chain [chloroplast] + TG backbone [chloroplast]

132. SLIME reaction (SLIMEr_1309)
   [GL0301] TG(16:0_16:2(7Z,10Z)_18:1(9Z)) [plastoglobuli] => FA 16:0 chain [chloroplast] + FA 16:2(7Z,10Z) chain [chloroplast] + FA 18:1(9Z) chain [chloroplast] + TG backbone [chloroplast]

133. SLIME reaction (SLIMEr_1310)
   [GL0301] TG(16:0_16:1(7Z)_18:2(9Z,12Z)) [plastoglobuli] => FA 16:0 chain [chloroplast] + FA 16:1(7Z) chain [chloroplast] + FA 18:2(9Z,12Z) chain [chloroplast] + TG backbone [chloroplast]

134. SLIME reaction (SLIMEr_1311)
   [GL0301] TG(16:1(7Z)_16:1(7Z)_18:1(9Z)) [plastoglobuli] => 2 FA 16:1(7Z) chain [chloroplast] + FA 18:1(9Z) chain [chloroplast] + TG backbone [chloroplast]

135. SLIME reaction (SLIMEr_1312)
   [GL0301] TG(16:1(7Z)/16:2(7Z,10Z)/18:0) [plastoglobuli] => FA 16:1(7Z) chain [chloroplast] + FA 16:2(7Z,10Z) chain [chloroplast] + FA 18:0 chain [chloroplast] + TG backbone [chloroplast]

136. SLIME reaction (SLIMEr_1313)
   [GL0301] TG(18:2(9Z,12Z)/16:2(7Z,10Z)/16:0) [plastoglobuli] => FA 16:0 chain [chloroplast] + FA 16:2(7Z,10Z) chain [chloroplast] + FA 18:2(9Z,12Z) chain [chloroplast] + TG backbone [chloroplast]

137. SLIME reaction (SLIMEr_1314)
   [GL0301] TG(16:0_16:1(7Z)_18:3(9Z,12Z,15Z)) [plastoglobuli] => FA 16:0 chain [chloroplast] + FA 16:1(7Z) chain [chloroplast] + FA 18:3(9Z,12Z,15Z) chain [chloroplast] + TG backbone [chloroplast]

138. SLIME reaction (SLIMEr_1315)
   [GL0301] TG(16:1(7Z)_16:2(7Z,10Z)_18:1(9Z)) [plastoglobuli] => FA 16:1(7Z) chain [chloroplast] + FA 16:2(7Z,10Z) chain [chloroplast] + FA 18:1(9Z) chain [chloroplast] + TG backbone [chloroplast]

139. SLIME reaction (SLIMEr_1316)
   [GL0301] TG(16:1(7Z)_16:1(7Z)_18:2(9Z,12Z)) [plastoglobuli] => 2 FA 16:1(7Z) chain [chloroplast] + FA 18:2(9Z,12Z) chain [chloroplast] + TG backbone [chloroplast]

140. SLIME reaction (SLIMEr_1317)
   [GL0301] TG(18:1(9Z)/16:0/16:3(7Z,10Z,13Z)) [plastoglobuli] => FA 16:0 chain [chloroplast] + FA 16:3(7Z,10Z,13Z) chain [chloroplast] + FA 18:1(9Z) chain [chloroplast] + TG backbone [chloroplast]

141. SLIME reaction (SLIMEr_1318)
   [GL0301] TG(16:2(7Z,10Z)/16:2(7Z,10Z)/18:0) [plastoglobuli] => 2 FA 16:2(7Z,10Z) chain [chloroplast] + FA 18:0 chain [chloroplast] + TG backbone [chloroplast]

142. SLIME reaction (SLIMEr_1319)
   [GL0301] TG(18:2(9Z,12Z)/16:3(7Z,10Z,13Z)/16:0) [plastoglobuli] => FA 16:0 chain [chloroplast] + FA 16:3(7Z,10Z,13Z) chain [chloroplast] + FA 18:2(9Z,12Z) chain [chloroplast] + TG backbone [chloroplast]

143. SLIME reaction (SLIMEr_1320)
   [GL0301] TG(16:0_16:2(7Z,10Z)_18:3(9Z,12Z,15Z)) [plastoglobuli] => FA 16:0 chain [chloroplast] + FA 16:2(7Z,10Z) chain [chloroplast] + FA 18:3(9Z,12Z,15Z) chain [chloroplast] + TG backbone [chloroplast]

144. SLIME reaction (SLIMEr_1321)
   [GL0301] TG(16:1(7Z)_16:2(7Z,10Z)_18:2(9Z,12Z)) [plastoglobuli] => FA 16:1(7Z) chain [chloroplast] + FA 16:2(7Z,10Z) chain [chloroplast] + FA 18:2(9Z,12Z) chain [chloroplast] + TG backbone [chloroplast]

145. SLIME reaction (SLIMEr_1322)
   [GL0301] TG(16:2(7Z,10Z)_16:2(7Z,10Z)_18:1(9Z)) [plastoglobuli] => 2 FA 16:2(7Z,10Z) chain [chloroplast] + FA 18:1(9Z) chain [chloroplast] + TG backbone [chloroplast]

146. SLIME reaction (SLIMEr_1323)
   [GL0301] TG(18:1(9Z)/16:1(7Z)/16:3(7Z,10Z,13Z)) [plastoglobuli] => FA 16:1(7Z) chain [chloroplast] + FA 16:3(7Z,10Z,13Z) chain [chloroplast] + FA 18:1(9Z) chain [chloroplast] + TG backbone [chloroplast]

147. SLIME reaction (SLIMEr_1324)
   [GL0301] TG(16:2(7Z,10Z)/16:3(7Z,10Z,13Z)/18:0) [plastoglobuli] => FA 16:2(7Z,10Z) chain [chloroplast] + FA 16:3(7Z,10Z,13Z) chain [chloroplast] + FA 18:0 chain [chloroplast] + TG backbone [chloroplast]

148. SLIME reaction (SLIMEr_1325)
   [GL0301] TG(16:1(7Z)/16:1(7Z)/18:3(9Z,12Z,15Z)) [plastoglobuli] => 2 FA 16:1(7Z) chain [chloroplast] + FA 18:3(9Z,12Z,15Z) chain [chloroplast] + TG backbone [chloroplast]

149. SLIME reaction (SLIMEr_1326)
   [GL0301] TG(16:0_16:3(7Z,10Z,13Z)_18:3(9Z,12Z,15Z)) [plastoglobuli] => FA 16:0 chain [chloroplast] + FA 16:3(7Z,10Z,13Z) chain [chloroplast] + FA 18:3(9Z,12Z,15Z) chain [chloroplast] + TG backbone [chloroplast]

150. SLIME reaction (SLIMEr_1327)
   [GL0301] TG(16:1(7Z)_16:3(7Z,10Z,13Z)_18:2(9Z,12Z)) [plastoglobuli] => FA 16:1(7Z) chain [chloroplast] + FA 16:3(7Z,10Z,13Z) chain [chloroplast] + FA 18:2(9Z,12Z) chain [chloroplast] + TG backbone [chloroplast]

151. SLIME reaction (SLIMEr_1328)
   [GL0301] TG(16:1(7Z)_16:2(7Z,10Z)_18:3(9Z,12Z,15Z)) [plastoglobuli] => FA 16:1(7Z) chain [chloroplast] + FA 16:2(7Z,10Z) chain [chloroplast] + FA 18:3(9Z,12Z,15Z) chain [chloroplast] + TG backbone [chloroplast]

152. SLIME reaction (SLIMEr_1329)
   [GL0301] TG(16:2(7Z,10Z)_16:2(7Z,10Z)_18:2(9Z,12Z)) [plastoglobuli] => 2 FA 16:2(7Z,10Z) chain [chloroplast] + FA 18:2(9Z,12Z) chain [chloroplast] + TG backbone [chloroplast]

153. SLIME reaction (SLIMEr_1330)
   [GL0301] TG(16:2(7Z,10Z)_16:3(7Z,10Z,13Z)_18:1(9Z)) [plastoglobuli] => FA 16:2(7Z,10Z) chain [chloroplast] + FA 16:3(7Z,10Z,13Z) chain [chloroplast] + FA 18:1(9Z) chain [chloroplast] + TG backbone [chloroplast]

154. SLIME reaction (SLIMEr_1331)
   [GL0301] TG(18:3(9Z,12Z,15Z)/16:3(7Z,10Z,13Z)/16:1(7Z)) [plastoglobuli] => FA 16:1(7Z) chain [chloroplast] + FA 16:3(7Z,10Z,13Z) chain [chloroplast] + FA 18:3(9Z,12Z,15Z) chain [chloroplast] + TG backbone [chloroplast]

155. SLIME reaction (SLIMEr_1332)
   [GL0301] TG(16:2(7Z,10Z)_16:3(7Z,10Z,13Z)_18:2(9Z,12Z)) [plastoglobuli] => FA 16:2(7Z,10Z) chain [chloroplast] + FA 16:3(7Z,10Z,13Z) chain [chloroplast] + FA 18:2(9Z,12Z) chain [chloroplast] + TG backbone [chloroplast]

156. SLIME reaction (SLIMEr_1333)
   [GL0301] TG(16:2(7Z,10Z)_16:2(7Z,10Z)_18:3(9Z,12Z,15Z)) [plastoglobuli] => 2 FA 16:2(7Z,10Z) chain [chloroplast] + FA 18:3(9Z,12Z,15Z) chain [chloroplast] + TG backbone [chloroplast]

157. SLIME reaction (SLIMEr_1334)
   [GL0301] TG(16:2(7Z,10Z)_16:3(7Z,10Z,13Z)_18:3(9Z,12Z,15Z)) [plastoglobuli] => FA 16:2(7Z,10Z) chain [chloroplast] + FA 16:3(7Z,10Z,13Z) chain [chloroplast] + FA 18:3(9Z,12Z,15Z) chain [chloroplast] + TG backbone [chloroplast]

158. SLIME reaction (SLIMEr_1335)
   [GL0301] TG(18:2(9Z,12Z)/16:3(7Z,10Z,13Z)/16:3(7Z,10Z,13Z)) [plastoglobuli] => 2 FA 16:3(7Z,10Z,13Z) chain [chloroplast] + FA 18:2(9Z,12Z) chain [chloroplast] + TG backbone [chloroplast]

159. SLIME reaction (SLIMEr_1336)
   [GL0301] TG(18:3(9Z,12Z,15Z)/16:3(7Z,10Z,13Z)/16:3(7Z,10Z,13Z)) [plastoglobuli] => 2 FA 16:3(7Z,10Z,13Z) chain [chloroplast] + FA 18:3(9Z,12Z,15Z) chain [chloroplast] + TG backbone [chloroplast]

160. SLIME reaction (SLIMEr_1339)
   [GL0301] TG(18:1(9Z)/16:0/18:0) [plastoglobuli] => FA 16:0 chain [chloroplast] + FA 18:0 chain [chloroplast] + FA 18:1(9Z) chain [chloroplast] + TG backbone [chloroplast]

161. SLIME reaction (SLIMEr_1343)
   [GL0301] TG(18:1(9Z)/16:1(7Z)/18:0) [plastoglobuli] => FA 16:1(7Z) chain [chloroplast] + FA 18:0 chain [chloroplast] + FA 18:1(9Z) chain [chloroplast] + TG backbone [chloroplast]

162. SLIME reaction (SLIMEr_1345)
   [GL0301] TG(18:1(9Z)/16:0/18:1(9Z)) [plastoglobuli] => FA 16:0 chain [chloroplast] + 2 FA 18:1(9Z) chain [chloroplast] + TG backbone [chloroplast]

163. SLIME reaction (SLIMEr_1348)
   [GL0301] TG(16:0_18:1(9Z)_18:2(9Z,12Z)) [plastoglobuli] => FA 16:0 chain [chloroplast] + FA 18:1(9Z) chain [chloroplast] + FA 18:2(9Z,12Z) chain [chloroplast] + TG backbone [chloroplast]

164. SLIME reaction (SLIMEr_1350)
   [GL0301] TG(16:0/18:3(9Z,12Z,15Z)/18:0) [plastoglobuli] => FA 16:0 chain [chloroplast] + FA 18:0 chain [chloroplast] + FA 18:3(9Z,12Z,15Z) chain [chloroplast] + TG backbone [chloroplast]

165. SLIME reaction (SLIMEr_1351)
   [GL0301] TG(18:1(9Z)/16:2(7Z,10Z)/18:0) [plastoglobuli] => FA 16:2(7Z,10Z) chain [chloroplast] + FA 18:0 chain [chloroplast] + FA 18:1(9Z) chain [chloroplast] + TG backbone [chloroplast]

166. SLIME reaction (SLIMEr_1352)
   [GL0301] TG(18:2(9Z,12Z)/16:1(7Z)/18:0) [plastoglobuli] => FA 16:1(7Z) chain [chloroplast] + FA 18:0 chain [chloroplast] + FA 18:2(9Z,12Z) chain [chloroplast] + TG backbone [chloroplast]

167. SLIME reaction (SLIMEr_1353)
   [GL0301] TG(18:1(9Z)/16:1(7Z)/18:1(9Z)) [plastoglobuli] => FA 16:1(7Z) chain [chloroplast] + 2 FA 18:1(9Z) chain [chloroplast] + TG backbone [chloroplast]

168. SLIME reaction (SLIMEr_1355)
   [GL0301] TG(18:2(9Z,12Z)/18:2(9Z,12Z)/16:0) [plastoglobuli] => FA 16:0 chain [chloroplast] + 2 FA 18:2(9Z,12Z) chain [chloroplast] + TG backbone [chloroplast]

169. SLIME reaction (SLIMEr_1357)
   [GL0301] TG(16:1(7Z)_18:1(9Z)_18:2(9Z,12Z)) [plastoglobuli] => FA 16:1(7Z) chain [chloroplast] + FA 18:1(9Z) chain [chloroplast] + FA 18:2(9Z,12Z) chain [chloroplast] + TG backbone [chloroplast]

170. SLIME reaction (SLIMEr_1358)
   [GL0301] TG(18:2(9Z,12Z)/16:2(7Z,10Z)/18:0) [plastoglobuli] => FA 16:2(7Z,10Z) chain [chloroplast] + FA 18:0 chain [chloroplast] + FA 18:2(9Z,12Z) chain [chloroplast] + TG backbone [chloroplast]

171. SLIME reaction (SLIMEr_1359)
   [GL0301] TG(16:0_18:1(9Z)_18:3(9Z,12Z,15Z)) [plastoglobuli] => FA 16:0 chain [chloroplast] + FA 18:1(9Z) chain [chloroplast] + FA 18:3(9Z,12Z,15Z) chain [chloroplast] + TG backbone [chloroplast]

172. SLIME reaction (SLIMEr_1360)
   [GL0301] TG(18:1(9Z)/16:2(7Z,10Z)/18:1(9Z)) [plastoglobuli] => FA 16:2(7Z,10Z) chain [chloroplast] + 2 FA 18:1(9Z) chain [chloroplast] + TG backbone [chloroplast]

173. SLIME reaction (SLIMEr_1362)
   [GL0301] TG(16:0_18:2(9Z,12Z)_18:3(9Z,12Z,15Z)) [plastoglobuli] => FA 16:0 chain [chloroplast] + FA 18:2(9Z,12Z) chain [chloroplast] + FA 18:3(9Z,12Z,15Z) chain [chloroplast] + TG backbone [chloroplast]

174. SLIME reaction (SLIMEr_1363)
   [GL0301] TG(16:1(7Z)_18:2(9Z,12Z)_18:2(9Z,12Z)) [plastoglobuli] => FA 16:1(7Z) chain [chloroplast] + 2 FA 18:2(9Z,12Z) chain [chloroplast] + TG backbone [chloroplast]

175. SLIME reaction (SLIMEr_1364)
   [GL0301] TG(16:2(7Z,10Z)_18:1(9Z)_18:2(9Z,12Z)) [plastoglobuli] => FA 16:2(7Z,10Z) chain [chloroplast] + FA 18:1(9Z) chain [chloroplast] + FA 18:2(9Z,12Z) chain [chloroplast] + TG backbone [chloroplast]

176. SLIME reaction (SLIMEr_1365)
   [GL0301] TG(18:2(9Z,12Z)/16:3(7Z,10Z,13Z)/18:0) [plastoglobuli] => FA 16:3(7Z,10Z,13Z) chain [chloroplast] + FA 18:0 chain [chloroplast] + FA 18:2(9Z,12Z) chain [chloroplast] + TG backbone [chloroplast]

177. SLIME reaction (SLIMEr_1366)
   [GL0301] TG(18:3(9Z,12Z,15Z)/16:2(7Z,10Z)/18:0) [plastoglobuli] => FA 16:2(7Z,10Z) chain [chloroplast] + FA 18:0 chain [chloroplast] + FA 18:3(9Z,12Z,15Z) chain [chloroplast] + TG backbone [chloroplast]

178. SLIME reaction (SLIMEr_1367)
   [GL0301] TG(18:1(9Z)/16:1(7Z)/18:3(9Z,12Z,15Z)) [plastoglobuli] => FA 16:1(7Z) chain [chloroplast] + FA 18:1(9Z) chain [chloroplast] + FA 18:3(9Z,12Z,15Z) chain [chloroplast] + TG backbone [chloroplast]

179. SLIME reaction (SLIMEr_1369)
   [GL0301] TG(16:0_18:3(9Z,12Z,15Z)_18:3(9Z,12Z,15Z)) [plastoglobuli] => FA 16:0 chain [chloroplast] + 2 FA 18:3(9Z,12Z,15Z) chain [chloroplast] + TG backbone [chloroplast]

180. SLIME reaction (SLIMEr_1370)
   [GL0301] TG(16:1(7Z)_18:2(9Z,12Z)_18:3(9Z,12Z,15Z)) [plastoglobuli] => FA 16:1(7Z) chain [chloroplast] + FA 18:2(9Z,12Z) chain [chloroplast] + FA 18:3(9Z,12Z,15Z) chain [chloroplast] + TG backbone [chloroplast]

181. SLIME reaction (SLIMEr_1371)
   [GL0301] TG(16:2(7Z,10Z)_18:2(9Z,12Z)_18:2(9Z,12Z)) [plastoglobuli] => FA 16:2(7Z,10Z) chain [chloroplast] + 2 FA 18:2(9Z,12Z) chain [chloroplast] + TG backbone [chloroplast]

182. SLIME reaction (SLIMEr_1372)
   [GL0301] TG(16:3(7Z,10Z,13Z)_18:1(9Z)_18:2(9Z,12Z)) [plastoglobuli] => FA 16:3(7Z,10Z,13Z) chain [chloroplast] + FA 18:1(9Z) chain [chloroplast] + FA 18:2(9Z,12Z) chain [chloroplast] + TG backbone [chloroplast]

183. SLIME reaction (SLIMEr_1373)
   [GL0301] TG(18:3(9Z,12Z,15Z)/16:3(7Z,10Z,13Z)/18:0) [plastoglobuli] => FA 16:3(7Z,10Z,13Z) chain [chloroplast] + FA 18:0 chain [chloroplast] + FA 18:3(9Z,12Z,15Z) chain [chloroplast] + TG backbone [chloroplast]

184. SLIME reaction (SLIMEr_1374)
   [GL0301] TG(16:2(7Z,10Z)_18:1(9Z)_18:3(9Z,12Z,15Z)) [plastoglobuli] => FA 16:2(7Z,10Z) chain [chloroplast] + FA 18:1(9Z) chain [chloroplast] + FA 18:3(9Z,12Z,15Z) chain [chloroplast] + TG backbone [chloroplast]

185. SLIME reaction (SLIMEr_1375)
   [GL0301] TG(18:3(9Z,12Z,15Z)/18:3(9Z,12Z,15Z)/16:1(7Z)) [plastoglobuli] => FA 16:1(7Z) chain [chloroplast] + 2 FA 18:3(9Z,12Z,15Z) chain [chloroplast] + TG backbone [chloroplast]

186. SLIME reaction (SLIMEr_1376)
   [GL0301] TG(16:2(7Z,10Z)_18:2(9Z,12Z)_18:3(9Z,12Z,15Z)) [plastoglobuli] => FA 16:2(7Z,10Z) chain [chloroplast] + FA 18:2(9Z,12Z) chain [chloroplast] + FA 18:3(9Z,12Z,15Z) chain [chloroplast] + TG backbone [chloroplast]

187. SLIME reaction (SLIMEr_1377)
   [GL0301] TG(16:3(7Z,10Z,13Z)_18:2(9Z,12Z)_18:2(9Z,12Z)) [plastoglobuli] => FA 16:3(7Z,10Z,13Z) chain [chloroplast] + 2 FA 18:2(9Z,12Z) chain [chloroplast] + TG backbone [chloroplast]

188. SLIME reaction (SLIMEr_1378)
   [GL0301] TG(18:3(9Z,12Z,15Z)/16:3(7Z,10Z,13Z)/18:1(9Z)) [plastoglobuli] => FA 16:3(7Z,10Z,13Z) chain [chloroplast] + FA 18:1(9Z) chain [chloroplast] + FA 18:3(9Z,12Z,15Z) chain [chloroplast] + TG backbone [chloroplast]

189. SLIME reaction (SLIMEr_1379)
   [GL0301] TG(16:2(7Z,10Z)_18:3(9Z,12Z,15Z)_18:3(9Z,12Z,15Z)) [plastoglobuli] => FA 16:2(7Z,10Z) chain [chloroplast] + 2 FA 18:3(9Z,12Z,15Z) chain [chloroplast] + TG backbone [chloroplast]

190. SLIME reaction (SLIMEr_1380)
   [GL0301] TG(16:3(7Z,10Z,13Z)_18:2(9Z,12Z)_18:3(9Z,12Z,15Z)) [plastoglobuli] => FA 16:3(7Z,10Z,13Z) chain [chloroplast] + FA 18:2(9Z,12Z) chain [chloroplast] + FA 18:3(9Z,12Z,15Z) chain [chloroplast] + TG backbone [chloroplast]

191. SLIME reaction (SLIMEr_1381)
   [GL0301] TG(16:3(7Z,10Z,13Z)_18:3(9Z,12Z,15Z)_18:3(9Z,12Z,15Z)) [plastoglobuli] => FA 16:3(7Z,10Z,13Z) chain [chloroplast] + 2 FA 18:3(9Z,12Z,15Z) chain [chloroplast] + TG backbone [chloroplast]

192. SLIME reaction (SLIMEr_1394)
   [GL0301] TG(18:1(9Z)/18:2(9Z,12Z)/18:0) [plastoglobuli] => FA 18:0 chain [chloroplast] + FA 18:1(9Z) chain [chloroplast] + FA 18:2(9Z,12Z) chain [chloroplast] + TG backbone [chloroplast]

193. SLIME reaction (SLIMEr_1402)
   [GL0301] TG(18:2(9Z,12Z)/18:2(9Z,12Z)/18:0) [plastoglobuli] => FA 18:0 chain [chloroplast] + 2 FA 18:2(9Z,12Z) chain [chloroplast] + TG backbone [chloroplast]

194. SLIME reaction (SLIMEr_1404)
   [GL0301] TG(18:1(9Z)/18:2(9Z,12Z)/18:1(9Z)) [plastoglobuli] => 2 FA 18:1(9Z) chain [chloroplast] + FA 18:2(9Z,12Z) chain [chloroplast] + TG backbone [chloroplast]

195. SLIME reaction (SLIMEr_1409)
   [GL0301] TG(18:2(9Z,12Z)/18:3(9Z,12Z,15Z)/18:0) [plastoglobuli] => FA 18:0 chain [chloroplast] + FA 18:2(9Z,12Z) chain [chloroplast] + FA 18:3(9Z,12Z,15Z) chain [chloroplast] + TG backbone [chloroplast]

196. SLIME reaction (SLIMEr_1411)
   [GL0301] TG(18:1(9Z)_18:2(9Z,12Z)_18:2(9Z,12Z)) [plastoglobuli] => FA 18:1(9Z) chain [chloroplast] + 2 FA 18:2(9Z,12Z) chain [chloroplast] + TG backbone [chloroplast]

197. SLIME reaction (SLIMEr_1415)
   [GL0301] TG(18:3(9Z,12Z,15Z)/18:3(9Z,12Z,15Z)/18:0) [plastoglobuli] => FA 18:0 chain [chloroplast] + 2 FA 18:3(9Z,12Z,15Z) chain [chloroplast] + TG backbone [chloroplast]

198. SLIME reaction (SLIMEr_1417)
   [GL0301] TG(18:1(9Z)_18:2(9Z,12Z)_18:3(9Z,12Z,15Z)) [plastoglobuli] => FA 18:1(9Z) chain [chloroplast] + FA 18:2(9Z,12Z) chain [chloroplast] + FA 18:3(9Z,12Z,15Z) chain [chloroplast] + TG backbone [chloroplast]

199. SLIME reaction (SLIMEr_1419)
   [GL0301] TG(18:2(9Z,12Z)/18:2(9Z,12Z)/18:2(9Z,12Z)) [plastoglobuli] => 3 FA 18:2(9Z,12Z) chain [chloroplast] + TG backbone [chloroplast]

200. SLIME reaction (SLIMEr_1421)
   [GL0301] TG(18:3(9Z,12Z,15Z)/18:3(9Z,12Z,15Z)/18:1(9Z)) [plastoglobuli] => FA 18:1(9Z) chain [chloroplast] + 2 FA 18:3(9Z,12Z,15Z) chain [chloroplast] + TG backbone [chloroplast]

201. SLIME reaction (SLIMEr_1423)
   [GL0301] TG(18:2(9Z,12Z)_18:2(9Z,12Z)_18:3(9Z,12Z,15Z)) [plastoglobuli] => 2 FA 18:2(9Z,12Z) chain [chloroplast] + FA 18:3(9Z,12Z,15Z) chain [chloroplast] + TG backbone [chloroplast]

202. SLIME reaction (SLIMEr_1425)
   [GL0301] TG(18:2(9Z,12Z)_18:3(9Z,12Z,15Z)_18:3(9Z,12Z,15Z)) [plastoglobuli] => FA 18:2(9Z,12Z) chain [chloroplast] + 2 FA 18:3(9Z,12Z,15Z) chain [chloroplast] + TG backbone [chloroplast]

203. SLIME reaction (SLIMEr_1427)
   [GL0301] TG(18:3(9Z,12Z,15Z)/18:3(9Z,12Z,15Z)/18:3(9Z,12Z,15Z)) [plastoglobuli] => 3 FA 18:3(9Z,12Z,15Z) chain [chloroplast] + TG backbone [chloroplast]

204. SLIME reaction (SLIMEr_1628)
   [FA0101] FA 16:1(7Z) [chloroplastMembrane] => FA 16:1(7Z) chain [chloroplast] + fatty acid backbone [chloroplast]

205. SLIME reaction (SLIMEr_1629)
   [FA0101] FA 16:2(7Z,10Z) [chloroplastMembrane] => FA 16:2(7Z,10Z) chain [chloroplast] + fatty acid backbone [chloroplast]

206. SLIME reaction (SLIMEr_1630)
   [FA0101] FA 16:3(7Z,10Z,13Z) [chloroplastMembrane] => FA 16:3(7Z,10Z,13Z) chain [chloroplast] + fatty acid backbone [chloroplast]

207. SLIME reaction (SLIMEr_1631)
   [FA0101] FA 18:2(9Z,12Z) [chloroplastMembrane] => FA 18:2(9Z,12Z) chain [chloroplast] + fatty acid backbone [chloroplast]

208. SLIME reaction (SLIMEr_1632)
   [FA0101] FA 18:3(9Z,12Z,15Z) [chloroplastMembrane] => FA 18:3(9Z,12Z,15Z) chain [chloroplast] + fatty acid backbone [chloroplast]

209. SLIME reaction (SLIMEr_269)
   [PR010401] Chlorophyll_a => Chlorophyll backbone + Chlorophyll-a chain + Phytyl chain  (chloroplast)

210. SLIME reaction (SLIMEr_270)
   [PR010401] Chlorophyll_b => Chlorophyll backbone + Chlorophyll-b chain + Phytyl chain  (chloroplast)